Glycerophospholipid metabolism in Lactobacillus ultunensis DSM 16047
Subsystem of Lactobacillus ultunensis DSM 16047 (Tjmoutinho/Lactobacillus), a genome-scale metabolic model of Lactobacillus ultunensis DSM 16047. It holds 9 reactions and 9 genes.
The model file names no subsystems; reactions are grouped by the subsystem or pathway that their identifiers have in BiGG, VMH, KEGG or MetaCyc, so a group may be only a fragment of its pathway.

- H2O + Glycerophosphocholine -> H+ + Glycerol-3-phosphate + Choline in the cytosol. sn-Glycero-3-phosphocholine glycerophosphohydrolase (EC 3.1.4.2, 3.1.4.46), encoded by 525365_._8_._peg_._1378 or 525365_._8_._peg_._478 or 525365_._8_._peg_._763.
- NADP + Glycerol-3-phosphate <-> NADPH + H+ + Glycerone-phosphate in the cytosol. sn-Glycerol-3-phosphate:NADP+ 2-oxidoreductase (EC 1.1.1.94), encoded by 525365_._8_._peg_._1699 or 525365_._8_._peg_._1699.
- NAD + Glycerol-3-phosphate <-> NADH + H+ + Glycerone-phosphate in the cytosol. sn-Glycerol-3-phosphate:NAD+ 2-oxidoreductase (EC 1.1.1.8, 1.1.1.94), encoded by 525365_._8_._peg_._1699 or 525365_._8_._peg_._1699.
- Glycerone-phosphate + Acyl-CoA <-> CoA + Acylglycerone phosphate in the cytosol. Acyl-CoA:glycerone-phosphate O-acyltransferase (EC 2.3.1.42), encoded by 525365_._8_._peg_._1417.
- H2O + Glycerophosphoethanolamine <-> H+ + Glycerol-3-phosphate + Aminoethanol in the cytosol. sn-Glycero-3-phosphoethanolamine glycerophosphohydrolase (EC 3.1.4.2, 3.1.4.46), encoded by 525365_._8_._peg_._1378 or 525365_._8_._peg_._478 or 525365_._8_._peg_._763.
- CTP + Glycerol-3-phosphate <-> PPi + CDPglycerol in the cytosol. CTP:sn-glycerol-3-phosphate cytidylyltransferase (EC 2.7.7.39), encoded by 525365_._8_._peg_._817.
- Aminoethanol <-> NH3 + Acetaldehyde in the cytosol. ethanolamine ammonia-lyase (acetaldehyde-forming) (EC 4.3.1.7), encoded by 525365_._8_._peg_._577.
- ATP + Choline <-> ADP + H+ + Phosphocholine in the cytosol. ATP:choline phosphotransferase (EC 2.7.1.32), encoded by 525365_._8_._peg_._1474.
- CTP + Phosphoethanolamine <-> PPi + CDPethanolamine in the cytosol. CTP:ethanolamine-phosphate cytidylyltransferase (EC 2.7.7.14), encoded by 525365_._8_._peg_._46.

Genes: 525365_._8_._peg_._577, 525365_._8_._peg_._1699, 525365_._8_._peg_._1378, 525365_._8_._peg_._478, 525365_._8_._peg_._763, 525365_._8_._peg_._46, 525365_._8_._peg_._1474, 525365_._8_._peg_._1417, 525365_._8_._peg_._817